One subsystem of Path2Models BMID000000140422, a genome-scale metabolic model of Frateuria aurantia (strain ATCC 33424 / DSM 6220 / NBRC 3245 / NCIMB 13370): 16 reactions and 13 genes.
The model assigns no subsystems; reactions are grouped by the KEGG pathway of their KEGG reaction, so a group may be only a fragment of its pathway. Arrows are two-way because the pipeline did not curate directions.

reaction | equation | compartment | EC | gene rule | PMID
Acetyl-CoA:acetyl-CoA C-acetyltransferase | CoA + acetoacetyl-CoA(4-) ⇌ 2 acetyl-CoA(4-) | intracellular | 2.3.1.16, 2.3.1.9 | Fraau_0834 or Fraau_2225 | -
1-Deoxy-D-xylulose-5-phosphate pyruvate-lyase (carboxylating) | H(+) + pyruvate + D-glyceraldehyde 3-phosphate ⇌ CO(2) + 1-deoxy-D-xylulose 5-phosphate(2-) | intracellular | 2.2.1.7 | Fraau_2478 | -
1-Deoxy-D-xylulose-5-phosphate isomeroreductase | H(+) + NADPH + 1-deoxy-D-xylulose 5-phosphate(2-) ⇌ 2-C-methyl-D-erythritol 4-phosphate(2-) + NADP(+) | intracellular | 1.1.1.267 | Fraau_0717 | -
CTP: 2-C-Methyl-D-erythritol 4-phosphate cytidylyltransferase | H(+) + diphosphate(3-) + 4-CDP-2-C-methyl-D-erythritol(2-) ⇌ H(+) + 2-C-methyl-D-erythritol 4-phosphate(2-) + CTP(3-) | intracellular | 2.7.7.60 | Fraau_1877 | -
dimethyallyl diphosphate:NADP+ oxidoreductase | Dimethylallyl diphosphate + H2O + NADP(+) ⇌ H(+) + NADPH + 1-hydroxy-2-methyl-2-(E)-butenyl 4-diphosphate | intracellular | 1.17.1.2 | Fraau_2607 | -
(E)-4-hydroxy-3-methylbut-2-en-1-yl-diphosphate:oxidized ferredoxin oxidoreductase (hydrating) | H(+) + 2-C-methyl-D-erythritol 2,4-cyclic diphosphate(2-) + 2 reduced ferredoxin ⇌ 2 oxidized ferredoxin + H2O + 1-hydroxy-2-methyl-2-(E)-butenyl 4-diphosphate | intracellular | 1.17.7.1 | Fraau_0844 | -
R08210 | Dimethylallyl diphosphate + H2O + NAD(+) ⇌ H(+) + NADH(2-) + 1-hydroxy-2-methyl-2-(E)-butenyl 4-diphosphate | intracellular | 1.17.1.2 | Fraau_2607 | -
isopentenyl-diphosphate:NAD(P)+ oxidoreductase | H2O + NADP(+) + Isopentenyl diphosphate ⇌ H(+) + NADPH + 1-hydroxy-2-methyl-2-(E)-butenyl 4-diphosphate | intracellular | 1.17.1.2 | Fraau_2607 | -
isopentenyl-diphosphate:NAD+ oxidoreductase | H2O + NAD(+) + Isopentenyl diphosphate ⇌ H(+) + NADH(2-) + 1-hydroxy-2-methyl-2-(E)-butenyl 4-diphosphate | intracellular | 1.17.1.2 | Fraau_2607 | -
ATP:4-(Cytidine 5'-diphospho)-2-C-methyl-D-erythritol 2-phosphotransferase | H(+) + 4-CDP-2-C-methyl-D-erythritol 2-phosphate + ADP ⇌ 4-CDP-2-C-methyl-D-erythritol(2-) + ATP | intracellular | 2.7.1.148 | Fraau_0599 | -
2-Phospho-4-(cytidine 5'-diphospho)-2-C-methyl-D-erythritol CMP-lyase (cyclizing) | 4-CDP-2-C-methyl-D-erythritol 2-phosphate ⇌ 2-C-methyl-D-erythritol 2,4-cyclic diphosphate(2-) + CMP | intracellular | 4.6.1.12 | Fraau_1876 | -
Isopentenyl-diphosphate delta3-delta2-isomerase | Dimethylallyl diphosphate ⇌ Isopentenyl diphosphate | intracellular | 5.3.3.2 | Fraau_3205 | -
GPPSYN-RXN | Dimethylallyl diphosphate + Isopentenyl diphosphate ⇌ Geranyl diphosphate + diphosphate(3-) | intracellular | 2.5.1.1, 2.5.1.10, 2.5.1.29 | Fraau_3214 | -
Geranyl-diphosphate:isopentenyl-diphosphate geranyltrans-transferase | Geranyl diphosphate + Isopentenyl diphosphate ⇌ diphosphate(3-) + Farnesyl diphosphate | intracellular | 2.5.1.1, 2.5.1.10, 2.5.1.29 | Fraau_3214 | -
(2E,6E)-farnesyl-diphosphate:isopentenyl-diphosphate cistransferase (adding 8 isopentenyl units) | Farnesyl diphosphate + 8 Isopentenyl diphosphate ⇌ 8 diphosphate(3-) + Undecaprenyl diphosphate | intracellular | 2.5.1.31 | Fraau_0719 | -
(2E,6E)-farnesyl-diphosphate:isopentenyl-diphosphate farnesyltranstransferase (adding 5 isopentenyl units) | Farnesyl diphosphate + 5 Isopentenyl diphosphate ⇌ 5 diphosphate(3-) + all-trans-Octaprenyl diphosphate | intracellular | 2.5.1.90 | Fraau_2995 | -

Genes: Fraau_0834, Fraau_2225, Fraau_2478, Fraau_0717, Fraau_1877, Fraau_0599, Fraau_1876, Fraau_0844, Fraau_2607, Fraau_3205, Fraau_3214, Fraau_0719, Fraau_2995

Subsystem: Terpenoid backbone biosynthesis